A KEGG organism pathway
Organism: Oceanobacillus jeddahense (Prokaryotes > Bacteria > Bacilli > Oceanobacillus)
Derived from the reference map by orthology, which does not show that the pathway is active here.
Only part of this genome's gene assignments is listed here.

Reaction sequence 1:
1. ADP => dADP. dADP + Thioredoxin disulfide + H2O <=> Thioredoxin + ADP (R02017, EC 1.17.4.1). Catalysed by ribonucleoside-diphosphate reductase alpha chain: NP439_14765, NP439_22295; ribonucleoside-diphosphate reductase beta chain: NP439_22285.
2. dADP <=> dATP. ATP + dADP <=> ADP + dATP (R01137, EC 2.7.4.6). Catalysed by nucleoside-diphosphate kinase: ndk (NP439_12845).
3. New starting compound: GDP => dGDP. dGDP + Thioredoxin disulfide + H2O <=> GDP + Thioredoxin (R02019, EC 1.17.4.1). Catalysed by ribonucleoside-diphosphate reductase alpha chain: NP439_14765, NP439_22295; ribonucleoside-diphosphate reductase beta chain: NP439_22285.
4. dGDP <=> dGTP. ATP + dGDP <=> ADP + dGTP (R01857, EC 2.7.4.6). Catalysed by nucleoside-diphosphate kinase: ndk.
5. New starting compound: CDP => dCDP. dCDP + Thioredoxin disulfide + H2O <=> Thioredoxin + CDP (R02024, EC 1.17.4.1). Catalysed by ribonucleoside-diphosphate reductase alpha chain: NP439_14765, NP439_22295; ribonucleoside-diphosphate reductase beta chain: NP439_22285.
6. dCDP <=> dCTP. ATP + dCDP <=> ADP + dCTP (R02326, EC 2.7.4.6). Catalysed by nucleoside-diphosphate kinase: ndk.
7. New starting compound: UDP <=> dUDP. dUDP + Thioredoxin disulfide + H2O <=> Thioredoxin + UDP (R02018, EC 1.17.4.1). Catalysed by ribonucleoside-diphosphate reductase alpha chain: NP439_14765, NP439_22295; ribonucleoside-diphosphate reductase beta chain: NP439_22285.
8. dUDP <=> dUTP. ATP + dUDP <=> ADP + dUTP (R02331, EC 2.7.4.6). Catalysed by nucleoside-diphosphate kinase: ndk.

Reaction sequence 2:
1. IMP => Xanthosine 5'-phosphate. IMP + NAD+ + H2O <=> Xanthosine 5'-phosphate + NADH + H+ (R01130, EC 1.1.1.205). Catalysed by IMP dehydrogenase: guaB (NP439_00050).
2. Xanthosine 5'-phosphate => GMP. ATP + Xanthosine 5'-phosphate + Ammonia <=> AMP + Diphosphate + GMP (R01230, EC 6.3.5.2). Catalysed by GMP synthase (glutamine-hydrolysing): guaA (NP439_06380). Alternatively: ATP + Xanthosine 5'-phosphate + L-Glutamine + H2O <=> AMP + Diphosphate + GMP + L-Glutamate (R01231, EC 6.3.5.2). Catalysed by GMP synthase (glutamine-hydrolysing): guaA.
3. GMP <=> GDP. ATP + GMP <=> ADP + GDP (R00332, EC 2.7.4.8). Catalysed by guanylate kinase: gmk (NP439_16230).
4. GDP <=> GTP. ATP + GDP <=> ADP + GTP (R00330, EC 2.7.4.6). Catalysed by nucleoside-diphosphate kinase: ndk.

Reaction sequence 3:
1. UMP <=> UDP. ATP + UMP <=> ADP + UDP (R00158, EC 2.7.4.22). Catalysed by uridylate kinase: pyrH (NP439_15820).
2. UDP <=> UTP. ATP + UDP <=> ADP + UTP (R00156, EC 2.7.4.6). Catalysed by nucleoside-diphosphate kinase: ndk.
3. UTP => CTP. ATP + UTP + Ammonia <=> ADP + Orthophosphate + CTP (R00571, EC 6.3.4.2). Catalysed by CTP synthase: NP439_21820. Alternatively: ATP + UTP + L-Glutamine + H2O <=> ADP + Orthophosphate + CTP + L-Glutamate (R00573, EC 6.3.4.2). Catalysed by CTP synthase: NP439_21820.
4. CTP <=> CDP. ATP + CDP <=> ADP + CTP (R00570, EC 2.7.4.6). Catalysed by nucleoside-diphosphate kinase: ndk.

Reaction sequence 4:
1. IMP => N6-(1,2-Dicarboxyethyl)-AMP. GTP + IMP + L-Aspartate <=> GDP + Orthophosphate + N6-(1,2-Dicarboxyethyl)-AMP (R01135, EC 6.3.4.4). Catalysed by adenylosuccinate synthase: NP439_24290.
2. N6-(1,2-Dicarboxyethyl)-AMP => AMP. N6-(1,2-Dicarboxyethyl)-AMP <=> Fumarate + AMP (R01083, EC 4.3.2.2). Catalysed by adenylosuccinate lyase: purB (NP439_07985).
3. AMP <=> ADP. ATP + AMP <=> 2 ADP (R00127, EC 2.7.4.3). Catalysed by adenylate kinase: NP439_00800.
4. ADP <=> ATP. ATP + NDP <=> ADP + Nucleoside triphosphate (R00331, EC 2.7.4.6). Catalysed by nucleoside-diphosphate kinase: ndk.

Reaction sequence 5 (genes listed for only part of it):
1. UDP <=> dUDP. Reaction R02018 (NP439_14765, NP439_22295, NP439_22285), as in step 7 of reaction sequence 1.
2. dUDP <=> dUTP. Reaction R02331 (ndk), as in step 8 of reaction sequence 1.
3. dUTP => dUMP. Reaction R02100.
4. dUMP => dTMP. dUMP + 5,10-Methylenetetrahydrofolate <=> Dihydrofolate + dTMP (R02101, EC 2.1.1.45). Catalysed by thymidylate synthase: NP439_13055.
5. dTMP => dTDP. ATP + dTMP <=> ADP + dTDP (R02094, EC 2.7.4.9). Catalysed by dTMP kinase: tmk (NP439_00225).
6. dTDP <=> dTTP. ATP + dTDP <=> ADP + dTTP (R02093, EC 2.7.4.6). Catalysed by nucleoside-diphosphate kinase: ndk.

Reaction sequence 6 (genes listed for only part of it):
1. GMP => Guanosine. Reaction R01227.
2. Guanosine <=> Guanine. Guanosine + Orthophosphate <=> Guanine + alpha-D-Ribose 1-phosphate (R02147, EC 2.4.2.1). Catalysed by purine-nucleoside phosphorylase: NP439_19740; purine-nucleoside phosphorylase: deoD (NP439_17990); purine-nucleoside/S-methyl-5'-thioadenosine phosphorylase / adenosine deaminase: pgeF (NP439_16370).
3. Guanine => Xanthine. Guanine + H2O <=> Xanthine + Ammonia (R01676, EC 3.5.4.3). Catalysed by guanine deaminase: NP439_02135.
4. Xanthine => Urate. Reaction R02103 or R02107.

Further reactions:
* Adenosine => Inosine. Adenosine + H2O <=> Inosine + Ammonia (R01560, EC 3.5.4.4). Catalysed by purine-nucleoside/S-methyl-5'-thioadenosine phosphorylase / adenosine deaminase: pgeF.
* Inosine <=> Hypoxanthine. Inosine + Orthophosphate <=> Hypoxanthine + alpha-D-Ribose 1-phosphate (R01863, EC 2.4.2.1). Catalysed by purine-nucleoside phosphorylase: NP439_19740; purine-nucleoside phosphorylase: deoD; purine-nucleoside/S-methyl-5'-thioadenosine phosphorylase / adenosine deaminase: pgeF.
* Adenine <=> AMP. AMP + Diphosphate <=> Adenine + 5-Phospho-alpha-D-ribose 1-diphosphate (R00190, EC 2.4.2.7). Catalysed by adenine phosphoribosyltransferase: NP439_12245.
* Adenine => Hypoxanthine. Adenine + H2O <=> Hypoxanthine + Ammonia (R01244, EC 3.5.4.2). Catalysed by adenine deaminase: NP439_08050.
* Hypoxanthine => IMP. IMP + Diphosphate <=> Hypoxanthine + 5-Phospho-alpha-D-ribose 1-diphosphate (R01132, EC 2.4.2.8). Catalysed by hypoxanthine phosphoribosyltransferase: hpt (NP439_00425).
* GMP => IMP. IMP + Ammonia + NADP+ <=> GMP + NADPH + H+ (R01134, EC 1.7.1.7). Catalysed by GMP reductase: guaC (NP439_11420).
* Deoxyguanosine <=> Guanine. Deoxyguanosine + Orthophosphate <=> Guanine + 2-Deoxy-D-ribose 1-phosphate (R01969, EC 2.4.2.1). Catalysed by purine-nucleoside phosphorylase: NP439_19740; purine-nucleoside phosphorylase: deoD.
* Guanine => GMP. GMP + Diphosphate <=> Guanine + 5-Phospho-alpha-D-ribose 1-diphosphate (R01229, EC 2.4.2.22, 2.4.2.8). Catalysed by hypoxanthine phosphoribosyltransferase: hpt; xanthine phosphoribosyltransferase: NP439_10810.
* dGMP <=> dGDP. ATP + dGMP <=> ADP + dGDP (R02090, EC 2.7.4.8). Catalysed by guanylate kinase: gmk.
* Uracil => UMP. UMP + Diphosphate <=> Uracil + 5-Phospho-alpha-D-ribose 1-diphosphate (R00966, EC 2.4.2.9). Catalysed by uracil phosphoribosyltransferase: upp (NP439_21685); pyrimidine operon attenuation protein / uracil phosphoribosyltransferase: pyrR (NP439_16315).
* Uridine => UMP. ATP + Uridine <=> ADP + UMP (R00964, EC 2.7.1.48). Catalysed by uridine kinase: udk (NP439_12360).
* Uridine => UMP. GTP + Uridine <=> GDP + UMP (R00968, EC 2.7.1.48). Catalysed by uridine kinase: udk.
* Uridine <=> Uracil. Uridine + Orthophosphate <=> Uracil + alpha-D-Ribose 1-phosphate (R01876, EC 2.4.2.2, 2.4.2.3). Catalysed by pyrimidine-nucleoside phosphorylase: NP439_12575; uridine phosphorylase: NP439_13590.
* Cytidine => CMP. ATP + Cytidine <=> ADP + CMP (R00513, EC 2.7.1.48). Catalysed by uridine kinase: udk.
* CMP <=> CDP. ATP + CMP <=> ADP + CDP (R00512, EC 2.7.4.25). Catalysed by CMP/dCMP kinase: cmk (NP439_12765).
* Cytidine => CMP. GTP + Cytidine <=> GDP + CMP (R00517, EC 2.7.1.48). Catalysed by uridine kinase: udk.
* Cytidine => Uridine. Cytidine + H2O <=> Uridine + Ammonia (R01878, EC 3.5.4.5). Catalysed by cytidine deaminase: NP439_13010.
* Cytidine <=> Cytosine. Cytidine + Orthophosphate <=> Cytosine + alpha-D-Ribose 1-phosphate (R02296, EC 2.4.2.2). Catalysed by pyrimidine-nucleoside phosphorylase: NP439_12575.
* dCMP => dUMP. dCMP + H2O <=> dUMP + Ammonia (R01663, EC 3.5.4.12). Catalysed by dCMP deaminase: NP439_15460.
* dUMP => dUDP. ATP + dUMP <=> ADP + dUDP (R02098, EC 2.7.4.9). Catalysed by dTMP kinase: tmk.
* Deoxyuridine => dUMP. ATP + Deoxyuridine <=> ADP + dUMP (R02099, EC 2.7.1.21). Catalysed by thymidine kinase: NP439_21775.
* dCMP <=> dCDP. ATP + dCMP <=> ADP + dCDP (R01665, EC 2.7.4.25). Catalysed by CMP/dCMP kinase: cmk.
* Deoxycytidine => Deoxyuridine. Deoxycytidine + H2O <=> Deoxyuridine + Ammonia (R02485, EC 3.5.4.5). Catalysed by cytidine deaminase: NP439_13010.
* dCTP => dUTP. dCTP + H2O <=> dUTP + Ammonia (R02325, EC 3.5.4.13). Catalysed by dCTP deaminase: dcd (NP439_07225).
* Thymidine => dTMP. ATP + Thymidine <=> ADP + dTMP (R01567, EC 2.7.1.21). Catalysed by thymidine kinase: NP439_21775.
* Thymidine <=> Thymine. Thymidine + Orthophosphate <=> Thymine + 2-Deoxy-D-ribose 1-phosphate (R01570, EC 2.4.2.2). Catalysed by pyrimidine-nucleoside phosphorylase: NP439_12575.
* Adenosine <=> Adenine. Adenosine + Orthophosphate <=> Adenine + alpha-D-Ribose 1-phosphate (R01561, EC 2.4.2.1). Catalysed by purine-nucleoside phosphorylase: NP439_19740; purine-nucleoside phosphorylase: deoD; purine-nucleoside/S-methyl-5'-thioadenosine phosphorylase / adenosine deaminase: pgeF.
* Xanthine => Xanthosine 5'-phosphate. Xanthosine 5'-phosphate + Diphosphate <=> Xanthine + 5-Phospho-alpha-D-ribose 1-diphosphate (R02142, EC 2.4.2.22, 2.4.2.8). Catalysed by hypoxanthine phosphoribosyltransferase: hpt; xanthine phosphoribosyltransferase: NP439_10810.
* Xanthosine <=> Xanthine. Xanthosine + Orthophosphate <=> Xanthine + alpha-D-Ribose 1-phosphate (R02297, EC 2.4.2.1). Catalysed by purine-nucleoside phosphorylase: NP439_19740; purine-nucleoside phosphorylase: deoD.
* XTP => Xanthosine 5'-phosphate. XTP + H2O <=> Xanthosine 5'-phosphate + Diphosphate (R02720, EC 3.6.1.66). Catalysed by XTP/dITP diphosphohydrolase: NP439_11960.
* dIDP <=> dITP. ATP + dIDP <=> ADP + dITP (R03530, EC 2.7.4.6). Catalysed by nucleoside-diphosphate kinase: ndk.
* dITP => 2'-Deoxyinosine 5'-phosphate. dITP + H2O <=> 2'-Deoxyinosine 5'-phosphate + Diphosphate (R03531, EC 3.6.1.66). Catalysed by XTP/dITP diphosphohydrolase: NP439_11960.
* Deoxyinosine <=> Hypoxanthine. Deoxyinosine + Orthophosphate <=> Hypoxanthine + 2-Deoxy-D-ribose 1-phosphate (R02748, EC 2.4.2.1). Catalysed by purine-nucleoside phosphorylase: NP439_19740; purine-nucleoside phosphorylase: deoD.
* XTP => XDP. XTP + H2O <=> XDP + Orthophosphate (R12589, EC 3.6.1.73). Catalysed by inosine/xanthosine triphosphatase: NP439_17515.
* ITP => IDP. ITP + H2O <=> IDP + Orthophosphate (R00719, EC 3.6.1.73). Catalysed by inosine/xanthosine triphosphatase: NP439_17515.
* IDP <=> ITP. ATP + IDP <=> ADP + ITP (R00722, EC 2.7.4.6). Catalysed by nucleoside-diphosphate kinase: ndk.
* dAMP <=> dADP. ATP + dAMP <=> ADP + dADP (R01547, EC 2.7.4.3). Catalysed by adenylate kinase: NP439_00800.
* Deoxyadenosine <=> Adenine. Deoxyadenosine + Orthophosphate <=> Adenine + 2-Deoxy-D-ribose 1-phosphate (R02557, EC 2.4.2.1). Catalysed by purine-nucleoside phosphorylase: NP439_19740; purine-nucleoside phosphorylase: deoD.

The pathway described above: Nucleotide metabolism - Oceanobacillus jeddahense
KEGG pathway ojd01232
Class: Pathway map

Modules complete in this genome:
* Adenine ribonucleotide biosynthesis, IMP => ADP,ATP (M00049)
* Guanine ribonucleotide biosynthesis, IMP => GDP,GTP (M00050)
* Pyrimidine ribonucleotide biosynthesis, UMP => UDP/UTP,CDP/CTP (M00052)
* Deoxyribonucleotide biosynthesis, ADP/GDP/CDP/UDP => dATP/dGTP/dCTP/dUTP (M00053)
